AGORA2 Streptococcus agalactiae CCUG 37740: Transport, extracellular (part 3 of 3)
Organism: Streptococcus agalactiae CCUG 37740
474 reactions and 127 genes.

308. transport of D-Glucuronate Nisoldipine (M5) Glucuronide
   Nisoldipine (M5) Glucuronide [extracellular space] → Nisoldipine (M5) Glucuronide [cytosol]
   Genes: 1105260.3.1956_58.peg

309. beta-glucuronidase reaction product export Nisoldipine (M5)
   Nisoldipine (M5) [cytosol] → Nisoldipine (M5) [extracellular space]

310. transport of D-Glucuronate Norverapamil Glucuronide
   Norverapamil Glucuronide [extracellular space] → Norverapamil Glucuronide [cytosol]
   Genes: 1105260.3.1956_58.peg

311. beta-glucuronidase reaction product export Norverapamil
   Norverapamil [cytosol] → Norverapamil [extracellular space]

312. transport of D-Glucuronate N-Hydroxylated Phenacetin Glucuronide
   N-Hydroxylated Phenacetin Glucuronide [extracellular space] → N-Hydroxylated Phenacetin Glucuronide [cytosol]
   Genes: 1105260.3.1956_58.peg

313. beta-glucuronidase reaction product export N-Hydroxylated Phenacetin
   N-Hydroxylated Phenacetin [cytosol] → N-Hydroxylated Phenacetin [extracellular space]

314. O2 transport in via diffusion
   O2 [extracellular space] → O2 [cytosol]

315. transport of D-Glucuronate O-Desmethylepigalantamine Glucuronide
   O-Desmethylepigalantamine Glucuronide [extracellular space] → O-Desmethylepigalantamine Glucuronide [cytosol]
   Genes: 1105260.3.1956_58.peg

316. beta-glucuronidase reaction product export O-Desmethylepigalantamine
   O-Desmethylepigalantamine [cytosol] → O-Desmethylepigalantamine [extracellular space]

317. transport of D-Glucuronate O-Desmethylgalantamine Glucuronide
   O-Desmethylgalantamine Glucuronide [extracellular space] → O-Desmethylgalantamine Glucuronide [cytosol]
   Genes: 1105260.3.1956_58.peg

318. beta-glucuronidase reaction product export O-Desmethylgalantamine
   O-Desmethylgalantamine [cytosol] → O-Desmethylgalantamine [extracellular space]

319. transport of D-Glucuronate Etravarine Monohydroxylated Glucuronide (M7)
   Etravarine Monohydroxylated Glucuronide (M7) [extracellular space] → Etravarine Monohydroxylated Glucuronide (M7) [cytosol]
   Genes: 1105260.3.1956_58.peg

320. beta-glucuronidase reaction product export Etravarine Monohydroxylated (M1  M2  M3)
   Etravarine Monohydroxylated (M1, M2, M3) [cytosol] → Etravarine Monohydroxylated (M1, M2, M3) [extracellular space]

321. transport of D-Glucuronate Phenobarbital O-Glucuronide
   Phenobarbital O-Glucuronide [extracellular space] → Phenobarbital O-Glucuronide [cytosol]
   Genes: 1105260.3.1956_58.peg

322. beta-glucuronidase reaction product export P-Hydroxyphenobarbital
   P-Hydroxyphenobarbital [cytosol] → P-Hydroxyphenobarbital [extracellular space]

323. L-phenylalanine reversible transport via proton symport
   proton [extracellular space] + L-phenylalanine [extracellular space] ⇌ proton [cytosol] + L-phenylalanine [cytosol]
   MetaNetX MNXR29122

324. transport of D-Glucuronate 3-(3-hydroxyphenyl)propionate glucuronide
   3-(3-Hydroxyphenyl)Propionate Glucuronide [extracellular space] → 3-(3-Hydroxyphenyl)Propionate Glucuronide [cytosol]
   Genes: 1105260.3.1956_58.peg

325. beta-glucuronidase reaction product export 3-(3-hydroxyphenyl)propionate
   p-hydroxyphenylpropionic acid [cytosol] → p-hydroxyphenylpropionic acid [extracellular space]

326. transport of D-Glucuronate Phenacetin Glucuronide
   Phenacetin Glucuronide [extracellular space] → Phenacetin Glucuronide [cytosol]
   Genes: 1105260.3.1956_58.peg

327. phosphate transport via ABC system, EC 3.6.3.27
   ATP [cytosol] + Water [cytosol] + hydrogenphosphate [extracellular space] → ADP [cytosol] + proton [cytosol] + 2 hydrogenphosphate [cytosol]
   Genes: (SAG0063_RS115610 or SAG0063_RS115860) and (SAG0063_RS115615 or SAG0063_RS115850 or SAG0063_RS115855) and (SAG0063_RS115605 or SAG0063_RS115865) and (SAG0063_RS115870 or SAG0063_RS115600)
   MetaNetX MNXR4293

328. Pantothenate transport via ECF transporter
   ATP [cytosol] + Water [cytosol] + (R)-Pantothenate [extracellular space] → ADP [cytosol] + proton [cytosol] + hydrogenphosphate [cytosol] + (R)-Pantothenate [cytosol]

329. transport of D-Glucuronate Probenecid Acyl Beta-D-Glucuronide
   Probenecid Acyl Beta-D-Glucuronide [extracellular space] → Probenecid Acyl Beta-D-Glucuronide [cytosol]
   Genes: 1105260.3.1956_58.peg

330. beta-glucuronidase reaction product export Probenecid
   Probenecid [cytosol] → Probenecid [extracellular space]

331. transport of D-Glucuronate Prontosil Glucuronide
   Prontosil Glucuronide [extracellular space] → Prontosil Glucuronide [cytosol]
   Genes: 1105260.3.1956_58.peg

332. beta-glucuronidase reaction product export Prontosil
   Prontosil [cytosol] → Prontosil [extracellular space]

333. transport of D-Glucuronate Propranolol Glucuronide
   Propranolol Glucuronide [extracellular space] → Propranolol Glucuronide [cytosol]
   Genes: 1105260.3.1956_58.peg

334. beta-glucuronidase reaction product export Propranolol
   Propranolol [cytosol] → Propranolol [extracellular space]

335. L-proline transport via ABC system
   ATP [cytosol] + Water [cytosol] + L-proline [extracellular space] → ADP [cytosol] + proton [cytosol] + hydrogenphosphate [cytosol] + L-proline [cytosol]
   Genes: SAG0063_RS119635 or SAG0063_RS0110885
   MetaNetX MNXR4453

336. transport of D-Glucuronate Paroxetine Mii Glucuronide
   Paroxetine Mii Glucuronide [extracellular space] → Paroxetine Mii Glucuronide [cytosol]
   Genes: 1105260.3.1956_58.peg

337. beta-glucuronidase reaction product export Paroxetine Mii
   Paroxetine Mii [cytosol] → Paroxetine Mii [extracellular space]

338. transport of D-Glucuronate Paroxetine Mi Glucuronide
   Paroxetine Mi Glucuronide [extracellular space] → Paroxetine Mi Glucuronide [cytosol]
   Genes: 1105260.3.1956_58.peg

339. beta-glucuronidase reaction product export Paroxetine Mi
   Paroxetine Mi [cytosol] → Paroxetine Mi [extracellular space]

340. Putrescine-ABC transport, EC 3.6.3.31
   ATP [cytosol] + Water [cytosol] + Putrescine [extracellular space] → ADP [cytosol] + proton [cytosol] + hydrogenphosphate [cytosol] + Putrescine [cytosol]
   Genes: unknown gene and SAG0063_RS118070 and unknown gene and SAG0063_RS118060 and unknown gene and SAG0063_RS118065 and SAG0063_RS118075
   MetaNetX MNXR29076

341. transport of D-Glucuronate pitavastatin-glucuronide
   pitavastatin-glucuronide [extracellular space] → pitavastatin-glucuronide [cytosol]
   Genes: 1105260.3.1956_58.peg

342. beta-glucuronidase reaction product export pitavastatin
   pitavastatin [cytosol] → pitavastatin [extracellular space]

343. transport of D-Glucuronate pravastatin glucuronide
   pravastatin glucuronide [extracellular space] → pravastatin glucuronide [cytosol]
   Genes: 1105260.3.1956_58.peg

344. beta-glucuronidase reaction product export pravastatin
   pravastatin [cytosol] → pravastatin [extracellular space]

345. Ubiquinone-8 uptake via ABC transporter
   ATP [cytosol] + Water [cytosol] + Ubiquinone-8 [extracellular space] → ADP [cytosol] + proton [cytosol] + hydrogenphosphate [cytosol] + Ubiquinone-8 [cytosol]

346. transport of D-Glucuronate Lactam N-Glucuronide Of R406
   Lactam N-Glucuronide Of R406 [extracellular space] → Lactam N-Glucuronide Of R406 [cytosol]
   Genes: 1105260.3.1956_58.peg

347. beta-glucuronidase reaction product export R406
   R406 [cytosol] → R406 [extracellular space]

348. transport of D-Glucuronate Glucuronide R529
   Glucuronide R529 [extracellular space] → Glucuronide R529 [cytosol]
   Genes: 1105260.3.1956_58.peg

349. beta-glucuronidase reaction product export R529
   R529 [cytosol] → R529 [extracellular space]

350. Transport of regorafenib-glucuronide
   regorafenib-N-ß-glucuronide [extracellular space] → regorafenib-N-ß-glucuronide [cytosol]
   Genes: 1105260.3.1956_58.peg

351. beta-glucuronidase reaction product export regorafenib
   Regorafenib [cytosol] → Regorafenib [extracellular space]

352. transport of D-Glucuronate Repaglinide Acyl-Beta-D-Glucuronide
   Repaglinide Acyl-Beta-D-Glucuronide [extracellular space] → Repaglinide Acyl-Beta-D-Glucuronide [cytosol]
   Genes: 1105260.3.1956_58.peg

353. beta-glucuronidase reaction product export Repaglinide
   Repaglinide [cytosol] → Repaglinide [extracellular space]

354. riboflavin transport in via proton symport reversible
   proton [extracellular space] + Riboflavin [extracellular space] ⇌ proton [cytosol] + Riboflavin [cytosol]
   Genes: SAG0063_RS111445
   MetaNetX MNXR4624

355. transport of D-Glucuronate SKF 104557 Carbamyl Glucuronide
   SKF 104557 Carbamyl Glucuronide [extracellular space] → SKF 104557 Carbamyl Glucuronide [cytosol]
   Genes: 1105260.3.1956_58.peg

356. beta-glucuronidase reaction product export SKF 104557  (N-Despropyl Ropinirole)
   SKF 104557 (N-Despropyl Ropinirole) [cytosol] → SKF 104557 (N-Despropyl Ropinirole) [extracellular space]

357. transport of D-Glucuronate SKF 96990 Glucuronide
   SKF 96990 Glucuronide [extracellular space] → SKF 96990 Glucuronide [cytosol]
   Genes: 1105260.3.1956_58.peg

358. beta-glucuronidase reaction product export SKF 96990
   SKF 96990 [cytosol] → SKF 96990 [extracellular space]

359. transport of D-Glucuronate SKF 89124 Glucuronide
   SKF 89124 Glucuronide [extracellular space] → SKF 89124 Glucuronide [cytosol]
   Genes: 1105260.3.1956_58.peg

360. beta-glucuronidase reaction product export Hydroxy Ropinirole
   Hydroxy Ropinirole [cytosol] → Hydroxy Ropinirole [extracellular space]

361. transport of D-Glucuronate rosuvastatin-glucuronide
   rosuvastatin-glucuronide [extracellular space] → rosuvastatin-glucuronide [cytosol]
   Genes: 1105260.3.1956_58.peg

362. beta-glucuronidase reaction product export rosuvastatin
   rosuvastatin [cytosol] → rosuvastatin [extracellular space]

363. transport of D-Glucuronate R-6-Hydroxywarfarin Glucuronate
   R-6-Hydroxywarfarin Glucuronate [extracellular space] → R-6-Hydroxywarfarin Glucuronate [cytosol]
   Genes: 1105260.3.1956_58.peg

364. beta-glucuronidase reaction product export R-6-Hydroxywarfarin
   R-6-Hydroxywarfarin [cytosol] → R-6-Hydroxywarfarin [extracellular space]

365. transport of D-Glucuronate R-7-Hydroxy Warfarin Glucuronate
   R-7-Hydroxy Warfarin Glucuronate [extracellular space] → R-7-Hydroxy Warfarin Glucuronate [cytosol]
   Genes: 1105260.3.1956_58.peg

366. beta-glucuronidase reaction product export R-7-Hydroxywarfarin
   R-7-Hydroxywarfarin [cytosol] → R-7-Hydroxywarfarin [extracellular space]

367. transport of D-Glucuronate R-8-Hydroxywarfarin Glucuronate
   R-8-Hydroxywarfarin Glucuronate [extracellular space] → R-8-Hydroxywarfarin Glucuronate [cytosol]
   Genes: 1105260.3.1956_58.peg

368. beta-glucuronidase reaction product export R-8-Hydroxywarfarin
   R-8-Hydroxywarfarin [cytosol] → R-8-Hydroxywarfarin [extracellular space]

369. salicin transport via PEP:Pyr PTS
   Phosphoenolpyruvate [cytosol] + Salicin [extracellular space] → Pyruvate [cytosol] + Salicin 6-phosphate [cytosol]
   Genes: unknown gene and (SAG0063_RS112875 or SAG0063_RS114715) and SAG0063_RS112720 and (SAG0063_RS114715 or SAG0063_RS112875) and (SAG0063_RS112875 or SAG0063_RS114715)
   MetaNetX MNXR55898

370. D sorbitol transport via PEPPyr PTS
   Phosphoenolpyruvate [cytosol] + D-glucitol [extracellular space] → Pyruvate [cytosol] + D-Sorbitol 6-phosphate [cytosol]
   Genes: SAG0063_RS112720 and unknown genes
   MetaNetX MNXR4785

371. beta-glucuronidase reaction product export Sb-611855 (Intermediate Of M3)
   Sb-611855 (Intermediate Of M3) [cytosol] → Sb-611855 (Intermediate Of M3) [extracellular space]

372. beta-glucuronidase reaction product export Sb_Y (Intermediate Of M4)
   Sb_Y (Intermediate Of M4) [cytosol] → Sb_Y (Intermediate Of M4) [extracellular space]

373. transport of D-Glucuronate SCH 488128
   SCH 488128 [extracellular space] → SCH 488128 [cytosol]
   Genes: 1105260.3.1956_58.peg

374. transport of D-Glucuronate SCH 57871 Glucuronide
   SCH 57871 Glucuronide [extracellular space] → SCH 57871 Glucuronide [cytosol]
   Genes: 1105260.3.1956_58.peg

375. beta-glucuronidase reaction product export SCH 57871
   SCH 57871 [cytosol] → SCH 57871 [extracellular space]

376. L-serine reversible transport via proton symport
   proton [extracellular space] + L-serine [extracellular space] ⇌ proton [cytosol] + L-serine [cytosol]
   MetaNetX MNXR104352

377. transport of D-Glucuronate Nw 1689 Acyl Glucuronide
   Nw 1689 Acyl Glucuronide [extracellular space] → Nw 1689 Acyl Glucuronide [cytosol]
   Genes: 1105260.3.1956_58.peg

378. beta-glucuronidase reaction product export Nw 1689 (N-Dealkylated Safinamide)
   Nw 1689 (N-Dealkylated Safinamide) [cytosol] → Nw 1689 (N-Dealkylated Safinamide) [extracellular space]

379. transport of D-Glucuronate Sulfathiazole Glucuronide
   Sulfathiazole Glucuronide [extracellular space] → Sulfathiazole Glucuronide [cytosol]
   Genes: 1105260.3.1956_58.peg

380. beta-glucuronidase reaction product export Sulfathiazole
   Sulfathiazole [cytosol] → Sulfathiazole [extracellular space]

381. transport of D-Glucuronate simvastatin-acyl-glucuronide
   simvastatin-acyl-glucuronide [extracellular space] → simvastatin-acyl-glucuronide [cytosol]
   Genes: 1105260.3.1956_58.peg

382. transport of D-Glucuronate 2-Sulfamoylacetylphenol Glucuronide
   2-Sulfamoylacetylphenol Glucuronide [extracellular space] → 2-Sulfamoylacetylphenol Glucuronide [cytosol]
   Genes: 1105260.3.1956_58.peg

383. beta-glucuronidase reaction product export 2-Sulfamoylacetylphenol
   2-Sulfamoylacetylphenol [cytosol] → 2-Sulfamoylacetylphenol [extracellular space]

384. beta-glucuronidase reaction product export simvastatin dihydroxy acid form
   simvastatin dihydroxy acid form [cytosol] → simvastatin dihydroxy acid form [extracellular space]

385. transport of D-Glucuronate SN38 glucuronide
   SN38 glucuronide [extracellular space] → SN38 glucuronide [cytosol]
   Genes: 1105260.3.1956_58.peg

386. beta-glucuronidase reaction product export SN-38 (active metabolite of irinotecan)
   SN-38 [cytosol] → SN-38 [extracellular space]

387. sulfate transport in via proton symport
   proton [extracellular space] + sulfate [extracellular space] ⇌ proton [cytosol] + sulfate [cytosol]
   MetaNetX MNXR4870

388. spermidine transport via ABC system, EC 3.6.3.31
   ATP [cytosol] + Water [cytosol] + Spermidine [extracellular space] → ADP [cytosol] + proton [cytosol] + hydrogenphosphate [cytosol] + Spermidine [cytosol]
   Genes: unknown gene and SAG0063_RS118070 and unknown genes and SAG0063_RS118060 and SAG0063_RS118065 and SAG0063_RS118075
   MetaNetX MNXR29075

389. transport of D-Glucuronate Sulfinpyrazone Glucuronide
   Sulfinpyrazone Glucuronide [extracellular space] → Sulfinpyrazone Glucuronide [cytosol]
   Genes: 1105260.3.1956_58.peg

390. transport of D-Glucuronate Sulfinpyrazone Sulfone Glucuronide
   Sulfinpyrazone Sulfone Glucuronide [extracellular space] → Sulfinpyrazone Sulfone Glucuronide [cytosol]
   Genes: 1105260.3.1956_58.peg

391. beta-glucuronidase reaction product export Sulfinpyrazone Sulfone
   Sulfinpyrazone Sulfone [cytosol] → Sulfinpyrazone Sulfone [extracellular space]

392. beta-glucuronidase reaction product export Sulfinpyrazone
   Sulfinpyrazone [cytosol] → Sulfinpyrazone [extracellular space]

393. transport of D-Glucuronate Sitagliptin M3 (Ether Glucuronide Conjugate Of A Hydroxylated Derivative)
   Sitagliptin M3 (Ether Glucuronide Conjugate Of A Hydroxylated Derivative) [extracellular space] → Sitagliptin M3 (Ether Glucuronide Conjugate Of A Hydroxylated Derivative) [cytosol]
   Genes: 1105260.3.1956_58.peg

394. transport of D-Glucuronate Sitagliptin M4 (N-Carbomyl Glucuronide Conjugate)
   Sitagliptin M4 (N-Carbomyl Glucuronide Conjugate) [extracellular space] → Sitagliptin M4 (N-Carbomyl Glucuronide Conjugate) [cytosol]
   Genes: 1105260.3.1956_58.peg

395. beta-glucuronidase reaction product export Sitagliptin
   Sitagliptin [cytosol] → Sitagliptin [extracellular space]

396. Succinate transport via diffusion
   Succinate [cytosol] ⇌ Succinate [extracellular space]

397. sucrose transport via PEP:Pyr PTS, EC 2.7.1.69
   Phosphoenolpyruvate [cytosol] + Sucrose [extracellular space] → Pyruvate [cytosol] + Sucrose 6-phosphate [cytosol]
   Genes: SAG0063_RS113940 and unknown gene and SAG0063_RS113940 and SAG0063_RS112720
   MetaNetX MNXR4963

398. transport of D-Glucuronate S-4-Hydroxywarfarin Glucuronate
   S-4-Hydroxywarfarin Glucuronate [extracellular space] → S-4-Hydroxywarfarin Glucuronate [cytosol]
   Genes: 1105260.3.1956_58.peg

399. beta-glucuronidase reaction product export S-4-Hydroxywarfarin
   S-4-Hydroxywarfarin [cytosol] → S-4-Hydroxywarfarin [extracellular space]

400. transport of D-Glucuronate S-6-Hydroxywarfarin Glucuronate
   S-6-Hydroxywarfarin Glucuronate [extracellular space] → S-6-Hydroxywarfarin Glucuronate [cytosol]
   Genes: 1105260.3.1956_58.peg

401. beta-glucuronidase reaction product export S-6-Hydroxywarfarin
   S-6-Hydroxywarfarin [cytosol] → S-6-Hydroxywarfarin [extracellular space]

402. transport of D-Glucuronate N-(2-Methyl-3-Chlorophenyl)-Anthranilic Acid
   N-(2-Methyl-3-Chlorophenyl)-Anthranilic Acid [extracellular space] → N-(2-Methyl-3-Chlorophenyl)-Anthranilic Acid [cytosol]
   Genes: 1105260.3.1956_58.peg

403. transport of D-Glucuronate Troglitazone Glucuronide
   Troglitazone Glucuronide [extracellular space] → Troglitazone Glucuronide [cytosol]
   Genes: 1105260.3.1956_58.peg

404. beta-glucuronidase reaction product export Troglitazone
   Troglitazone [cytosol] → Troglitazone [extracellular space]

405. thiamine transport via ABC system
   ATP [cytosol] + Water [cytosol] + Thiamin [extracellular space] → ADP [cytosol] + proton [cytosol] + hydrogenphosphate [cytosol] + Thiamin [cytosol]
   Genes: 1105260.3.1776.peg
   MetaNetX MNXR5051

406. L-threonine reversible transport via proton symport
   proton [extracellular space] + L-threonine [extracellular space] ⇌ proton [cytosol] + L-threonine [cytosol]
   MetaNetX MNXR5067

407. beta-glucuronidase reaction product export thiomethyl-sulphoxide-conjugate-acetaminophen
   thiomethyl-sulphoxide-conjugate-acetaminophen [cytosol] → thiomethyl-sulphoxide-conjugate-acetaminophen [extracellular space]

408. beta-glucuronidase reaction product export Tolfenamic Acid 1A
   Tolfenamic Acid 1A [cytosol] → Tolfenamic Acid 1A [extracellular space]

409. beta-glucuronidase reaction product export Tolfenamic Acid 1B
   Tolfenamic Acid 1B [cytosol] → Tolfenamic Acid 1B [extracellular space]

410. beta-glucuronidase reaction product export Tolfenamic Acid 1X
   Tolfenamic Acid 1X [cytosol] → Tolfenamic Acid 1X [extracellular space]

411. beta-glucuronidase reaction product export Tolfenamic Acid 2A
   Tolfenamic Acid 2A [cytosol] → Tolfenamic Acid 2A [extracellular space]

412. beta-glucuronidase reaction product export Tolfenamic Acid 2
   Tolfenamic Acid 2 [cytosol] → Tolfenamic Acid 2 [extracellular space]

413. beta-glucuronidase reaction product export Tolfenamic Acid 3
   Tolfenamic Acid 3 [cytosol] → Tolfenamic Acid 3 [extracellular space]

414. beta-glucuronidase reaction product export Tolfenamic Acid 4
   Tolfenamic Acid 4 [cytosol] → Tolfenamic Acid 4 [extracellular space]

415. transport of D-Glucuronate N-(2-Hydroxymethyl-3-Chlorophenyl)-Anthranilic Acid
   N-(2-Hydroxymethyl-3-Chlorophenyl)-Anthranilic Acid [extracellular space] → N-(2-Hydroxymethyl-3-Chlorophenyl)-Anthranilic Acid [cytosol]
   Genes: 1105260.3.1956_58.peg

416. transport of D-Glucuronate N-(2-Hydroxymethyl-3-Chloro-4-Hydroxyphenyl)-Anthranilic Acid
   N-(2-Hydroxymethyl-3-Chloro-4-Hydroxyphenyl)-Anthranilic Acid [extracellular space] → N-(2-Hydroxymethyl-3-Chloro-4-Hydroxyphenyl)-Anthranilic Acid [cytosol]
   Genes: 1105260.3.1956_58.peg

417. transport of D-Glucuronate N-(2-Formyl-3-Chlorophenyl) Anthranilic Acid
   N-(2-Formyl-3-Chlorophenyl) Anthranilic Acid [extracellular space] → N-(2-Formyl-3-Chlorophenyl) Anthranilic Acid [cytosol]
   Genes: 1105260.3.1956_58.peg

418. transport of D-Glucuronate Tolfenamic Acid M4A
   Tolfenamic Acid M4A [extracellular space] → Tolfenamic Acid M4A [cytosol]
   Genes: 1105260.3.1956_58.peg

419. transport of D-Glucuronate N-(2-Methyl-3- Chloro-4-Hydroxyphenyl)-Anthranilic Acid
   N-(2-Methyl-3- Chloro-4-Hydroxyphenyl)-Anthranilic Acid [extracellular space] → N-(2-Methyl-3- Chloro-4-Hydroxyphenyl)-Anthranilic Acid [cytosol]
   Genes: 1105260.3.1956_58.peg

420. transport of D-Glucuronate Tolfenamic Acid M5A
   Tolfenamic Acid M5A [extracellular space] → Tolfenamic Acid M5A [cytosol]
   Genes: 1105260.3.1956_58.peg

421. transport of D-Glucuronate Tolfenamic Acid M5B
   Tolfenamic Acid M5B [extracellular space] → Tolfenamic Acid M5B [cytosol]
   Genes: 1105260.3.1956_58.peg

422. transport of D-Glucuronate N-(2-Carboxy-3-Chlorophenyl)-Anthranilic Acid
   N-(2-Carboxy-3-Chlorophenyl)-Anthranilic Acid [extracellular space] → N-(2-Carboxy-3-Chlorophenyl)-Anthranilic Acid [cytosol]
   Genes: 1105260.3.1956_58.peg

423. transport of D-Glucuronate N-(2-Methyl-3-Chloro-4-Metoxyphenyl)-Anthranilic Acid
   N-(2-Methyl-3-Chloro-4-Metoxyphenyl)-Anthranilic Acid [extracellular space] → N-(2-Methyl-3-Chloro-4-Metoxyphenyl)-Anthranilic Acid [cytosol]
   Genes: 1105260.3.1956_58.peg

424. beta-glucuronidase reaction product export Tolfenamic Acid
   Tolfenamic Acid [cytosol] → Tolfenamic Acid [extracellular space]

425. transport of D-Glucuronate Telmisartan Glucuronide
   Telmisartan Glucuronide [extracellular space] → Telmisartan Glucuronide [cytosol]
   Genes: 1105260.3.1956_58.peg

426. beta-glucuronidase reaction product export Telmisartan
   Telmisartan [cytosol] → Telmisartan [extracellular space]

427. beta-glucuronidase reaction product export thiomethyl-conjugate-acetaminophen
   thiomethyl-conjugate-acetaminophen [cytosol] → thiomethyl-conjugate-acetaminophen [extracellular space]

428. transport of D-Glucuronate Tolcapone N-Acetyl Amino Glucuronide
   Tolcapone N-Acetyl Amino Glucuronide [extracellular space] → Tolcapone N-Acetyl Amino Glucuronide [cytosol]
   Genes: 1105260.3.1956_58.peg

429. beta-glucuronidase reaction product export Tolcapone N-Acetyl Amino Metabolite
   Tolcapone N-Acetyl Amino Metabolite [cytosol] → Tolcapone N-Acetyl Amino Metabolite [extracellular space]

430. transport of D-Glucuronate Tolcapone Amine Glucuronide
   Tolcapone Amine Glucuronide [extracellular space] → Tolcapone Amine Glucuronide [cytosol]
   Genes: 1105260.3.1956_58.peg

431. beta-glucuronidase reaction product export Tolcapone Amine Derivative
   Tolcapone Amine Derivative [cytosol] → Tolcapone Amine Derivative [extracellular space]

432. transport of D-Glucuronate Tolcapone 3-Beta-D-Glucuronide
   Tolcapone 3-Beta-D-Glucuronide [extracellular space] → Tolcapone 3-Beta-D-Glucuronide [cytosol]
   Genes: 1105260.3.1956_58.peg

433. beta-glucuronidase reaction product export Tolcapone?è
   Tolcapone [cytosol] → Tolcapone [extracellular space]

434. beta-glucuronidase reaction product export Tempol Hydroxylamine
   Tempol Hydroxylamine [cytosol] → Tempol Hydroxylamine [extracellular space]

435. transport of D-Glucuronate Tempol 1-O-Glucuronide And 4-O-Glucoside
   Tempol 1-O-Glucuronide And 4-O-Glucoside [extracellular space] → Tempol 1-O-Glucuronide And 4-O-Glucoside [cytosol]
   Genes: 1105260.3.1956_58.peg

436. transport of D-Glucuronate Tempol 4-O-Glucuronide
   Tempol 4-O-Glucuronide [extracellular space] → Tempol 4-O-Glucuronide [cytosol]
   Genes: 1105260.3.1956_58.peg

437. beta-glucuronidase reaction product export Tempol 4-O-Glucoside
   Tempol 4-O-Glucoside [cytosol] → Tempol 4-O-Glucoside [extracellular space]

438. trehalose transport via PEP:Pyr PTS, EC 2.7.1.69
   Phosphoenolpyruvate [cytosol] + Trehalose [extracellular space] → Pyruvate [cytosol] + alpha,alpha-Trehalose 6-phosphate [cytosol]
   Genes: SAG0063_RS116560 and SAG0063_RS112720 and unknown gene and SAG0063_RS116560
   MetaNetX MNXR5126

439. L-tryptophan reversible transport via proton symport
   proton [extracellular space] + L-tryptophan [extracellular space] ⇌ proton [cytosol] + L-tryptophan [cytosol]
   MetaNetX MNXR5145

440. transport of D-Glucuronate thiomethyl-sulphoxide-acetaminophen-glucuronide
   thiomethyl-sulphoxide-acetaminophen-glucuronide [extracellular space] → thiomethyl-sulphoxide-acetaminophen-glucuronide [cytosol]
   Genes: 1105260.3.1956_58.peg

441. L-tyrosine reversible transport via proton symport
   proton [extracellular space] + L-tyrosine [extracellular space] ⇌ proton [cytosol] + L-tyrosine [cytosol]
   MetaNetX MNXR5180

442. uracil transport in via proton symport
   proton [extracellular space] + uracil [extracellular space] → proton [cytosol] + uracil [cytosol]
   Genes: SAG0063_RS118225

443. L-valine transport via ABC system
   ATP [cytosol] + Water [cytosol] + L-valine [extracellular space] → ADP [cytosol] + proton [cytosol] + hydrogenphosphate [cytosol] + L-valine [cytosol]
   Genes: 1105260.3.610_22.peg or 1105260.3.611_23.peg or 1105260.3.612_26.peg or 1105260.3.613_25.peg or 1105260.3.614.peg
   MetaNetX MNXR5322

444. L-Valine Transport via Diffusion (Extracellular to Cytosol)
   L-valine [extracellular space] ⇌ L-valine [cytosol]
   Genes: 1105260.3.1078_29.peg
   MetaNetX MNXR105190

445. L valine transport in via proton symport
   proton [extracellular space] + L-valine [extracellular space] → proton [cytosol] + L-valine [cytosol]
   Genes: SAG0063_RS118330 or SAG0063_RS118695

446. L-Valine Transport in via Sodium Symport
   Sodium [extracellular space] + L-valine [extracellular space] → Sodium [cytosol] + L-valine [cytosol]
   Genes: 1105260.3.559_27.peg or 1105260.3.632_27.peg
   MetaNetX MNXR105189

447. xanthine transport in via proton symport
   proton [extracellular space] + Xanthine [extracellular space] → proton [cytosol] + Xanthine [cytosol]
   Genes: 1105260.3.705.peg

448. Transport of estriol-16-glucuronide
   16-Glucuronide-estriol [extracellular space] → 16-Glucuronide-estriol [cytosol]
   Genes: 1105260.3.1956_58.peg

449. Major Facilitator(MFS) TCDB:2.A.1.14.6
   Chloride [extracellular space] ⇌ Chloride [cytosol]
   Genes: SAG0063_RS120470 or SAG0063_RS120650
   MetaNetX MNXR1218

450. 7-Aminoclonazepam transport, reversible, hypothetical reaction
   7-Aminoclonazepam [extracellular space] ⇌ 7-Aminoclonazepam [cytosol]

451. 7-Amino Nitrozepam transport, reversible, hypothetical reaction
   7-Amino Nitrozepam [extracellular space] ⇌ 7-Amino Nitrozepam [cytosol]

452. Clonazepam transport, reversible, hypothetical reaction
   Clonazepam [extracellular space] ⇌ Clonazepam [cytosol]

453. Transport of 1,4-Dihydroxy-2-naphthoate, hypothetical reaction
   1,4-Dihydroxy-2-naphthoate [extracellular space] ⇌ 1,4-Dihydroxy-2-naphthoate [cytosol]

454. Nitrosochloramphenicol transport, reversible, hypothetical reaction
   Nitrosochloramphenicol [extracellular space] ⇌ Nitrosochloramphenicol [cytosol]

455. Nitrazepam transport, reversible, hypothetical reaction
   Nitrazepam, Benzalin, Neozepam [extracellular space] ⇌ Nitrazepam, Benzalin, Neozepam [cytosol]

456. cadmium transport out via antiport, reversible
   Cadmium [cytosol] + proton [extracellular space] + potassium [extracellular space] ⇌ Cadmium [extracellular space] + proton [cytosol] + potassium [cytosol]
   Genes: SAG0063_RS116785
   MetaNetX MNXR79902

457. potassium transport via uniport reversible (facilitated diffusion)
   potassium [extracellular space] ⇌ potassium [cytosol]
   MetaNetX MNXR3189

458. potassium proton antiporter irreversible
   proton [extracellular space] + potassium [cytosol] → proton [cytosol] + potassium [extracellular space]
   Genes: (SAG0063_RS118480 or SAG0063_RS118665) or (SAG0063_RS118475 or SAG0063_RS118670)

459. Zinc transport out via antiport
   proton [extracellular space] + potassium [extracellular space] + Zinc [cytosol] ⇌ proton [cytosol] + potassium [cytosol] + Zinc [extracellular space]
   Genes: SAG0063_RS116785
   MetaNetX MNXR27629

460. zinc transport via ABC system, EC 3.6.3.5
   ATP [cytosol] + Water [cytosol] + Zinc [extracellular space] → ADP [cytosol] + proton [cytosol] + hydrogenphosphate [cytosol] + Zinc [cytosol]
   Genes: SAG0063_RS116740 and SAG0063_RS116735 and unknown gene
   MetaNetX MNXR5385

461. beta-glucuronidase reaction product export Chloramphenicol
   Chloramphenicol [cytosol] → Chloramphenicol [extracellular space]

462. Chloramphenicol transport, reversible, hypothetical reaction
   Chloramphenicol [extracellular space] ⇌ Chloramphenicol [cytosol]

463. Copper transport via ABC system, EC 3.6.3.4
   ATP [cytosol] + Cu2+ [extracellular space] + Water [cytosol] → ADP [cytosol] + Cu2+ [cytosol] + proton [cytosol] + hydrogenphosphate [cytosol]
   Genes: SAG0063_RS115240
   MetaNetX MNXR19990

464. Copper export via ATPase, EC 3.6.3, 3.6.3.4
   ATP [cytosol] + Cu2+ [cytosol] + Water [cytosol] → ADP [cytosol] + Cu2+ [extracellular space] + proton [cytosol] + hydrogenphosphate [cytosol]
   Genes: SAG0063_RS115240
   MetaNetX MNXR19990

465. transport of D-Glucuronate Hesperetin 3-O-Glucuronide (Aglycone Of Hesperidin)
   Hesperetin 3-O-Glucuronide (Aglycone Of Hesperidin) [extracellular space] → Hesperetin 3-O-Glucuronide (Aglycone Of Hesperidin) [cytosol]
   Genes: 1105260.3.1956_58.peg

466. beta-glucuronidase reaction product export Hesperetin 3-O-Glucuronide (Aglycone Of Hesperidin)
   Hesperetin 3-O-Glucuronide (Aglycone Of Hesperidin) [cytosol] → Hesperetin 3-O-Glucuronide (Aglycone Of Hesperidin) [extracellular space]

467. transport of D-Glucuronate Hesperetin 7-O-Glucuronide (Aglycone Of Hesperidin)
   Hesperetin 7-O-Glucuronide (Aglycone Of Hesperidin) [extracellular space] → Hesperetin 7-O-Glucuronide (Aglycone Of Hesperidin) [cytosol]
   Genes: 1105260.3.1956_58.peg

468. beta-glucuronidase reaction product export Hesperetin 7-O-Glucuronide (Aglycone Of Hesperidin)
   Hesperetin 7-O-Glucuronide (Aglycone Of Hesperidin) [cytosol] → Hesperetin 7-O-Glucuronide (Aglycone Of Hesperidin) [extracellular space]

469. magnesium transport via ABC system, EC 3.6.3.2
   ATP [cytosol] + Water [cytosol] + magnesium [extracellular space] → ADP [cytosol] + proton [cytosol] + magnesium [cytosol] + hydrogenphosphate [cytosol]
   MetaNetX MNXR3513

470. magnesium transport in/out via permease (no H+)
   magnesium [cytosol] ⇌ magnesium [extracellular space]
   Genes: (QOR44_RS08320 or QOR44_RS04195) or (SAG0063_RS119430 or SAG0063_RS112470 or SAG0063_RS114010)
   MetaNetX MNXR3516

471. D-ribose transport out via ABC system
   ATP [cytosol] + Water [cytosol] + D-ribose [cytosol] → ADP [cytosol] + proton [cytosol] + hydrogenphosphate [cytosol] + D-ribose [extracellular space]
   Genes: SAG0063_RS117500 and SAG0063_RS117495 and SAG0063_RS117505 and SAG0063_RS117490
   MetaNetX MNXR69860

472. D-ribose transport via ABC system, EC 3.6.3.17
   ATP [cytosol] + Water [cytosol] + D-ribose [extracellular space] → ADP [cytosol] + proton [cytosol] + hydrogenphosphate [cytosol] + D-ribose [cytosol]
   Genes: SAG0063_RS117490 and SAG0063_RS117495 and SAG0063_RS117505 and SAG0063_RS117500
   MetaNetX MNXR69860

473. transport of D-Glucuronate N-(2-Methyl-3-Chloro-5-Hydroxyphenyl)-Anthranilic Acid
   N-(2-Methyl-3-Chloro-5-Hydroxyphenyl)-Anthranilic Acid [extracellular space] → N-(2-Methyl-3-Chloro-5-Hydroxyphenyl)-Anthranilic Acid [cytosol]
   Genes: 1105260.3.1956_58.peg

474. beta-glucuronidase reaction product export N-(2-Methyl-3-Chloro-5-Hydroxyphenyl)-Anthranilic Acid
   N-(2-Methyl-3-Chloro-5-Hydroxyphenyl)-Anthranilic Acid [cytosol] → N-(2-Methyl-3-Chloro-5-Hydroxyphenyl)-Anthranilic Acid [extracellular space]